Cardiolipin Biosynthesis CL(i-15:0/18:2(9Z,11Z)/19:0/i-24:0) (SMP0703053)

Organism: Rattus norvegicus
Category: Metabolite Pathway / Metabolic
Propagated by homology from SMP0242384

Summary:
Cardiolipin (CL) is an important component of the inner mitochondrial membrane where it constitutes about 20% of the total lipid composition. It is essential for the optimal function of numerous enzymes that are involved in mitochondrial energy metabolism (Wikipedia). Cardiolipin biosynthesis occurs mainly in the mitochondria, but there also exists an alternative synthesis route for CDP-diacylglycerol that takes place in the endoplasmic reticulum. This second route may supplement this pathway. All membrane-localized enzymes are coloured dark green in the image. First, dihydroxyacetone phosphate (or glycerone phosphate) from glycolysis is used by the cytosolic enzyme glycerol-3-phosphate dehydrogenase [NAD(+)] to synthesize sn-glycerol 3-phosphate. Second, the mitochondrial outer membrane enzyme glycerol-3-phosphate acyltransferase esterifies an acyl-group to the sn-1 position of sn-glycerol 3-phosphate to form 1-acyl-sn-glycerol 3-phosphate (lysophosphatidic acid or LPA). Third, the enzyme 1-acyl-sn-glycerol-3-phosphate acyltransferase converts LPA into phosphatidic acid (PA or 1,2-diacyl-sn-glycerol 3-phosphate) by esterifying an acyl-group to the sn-2 position of the glycerol backbone. PA is then transferred to the inner mitochondrial membrane to continue cardiolipin synthesis. Fourth, magnesium-dependent phosphatidate cytidylyltransferase catalyzes the conversion of PA into CDP-diacylglycerol. Fifth, CDP-diacylglycerol--glycerol-3-phosphate 3-phosphatidyltransferase synthesizes phosphatidylglycerophosphate (PGP). Sixth, phosphatidylglycerophosphatase and protein-tyrosine phosphatase dephosphorylates PGP to form phosphatidylglycerol (PG). Last, cardiolipin synthase catalyzes the synthesis of cardiolipin by transferring a phosphatidyl group from a second CDP-diacylglycerol to PG. It requires a divalent metal cation cofactor.

References:
PMID 15057822, PMID 22673903, PMID 15489334, PMID 15632090